Achromobacter xylosoxidans GCA_001957065.1 (cristalzucsd/Achromobacter_xylosoxidans): Anaplerotic Reactions
Organism: Achromobacter xylosoxidans
8 reactions and 12 genes.
The model file names no subsystems; reactions are grouped by the subsystem or pathway that their identifiers have in BiGG, VMH, KEGG or MetaCyc, so a group may be only a fragment of its pathway.

1. Inorganic triphosphatase, EC 3.6.1.25
   Inorganic triphosphate + H2O → H+ + Phosphate + Diphosphate  (cytoplasm)
   Genes: G_OMG92567__46__1 [OMG92567.1] or G_OMG91544__46__1 [OMG91544.1]

2. Inorganic diphosphatase, EC 3.6.1.1
   Diphosphate + H2O → H+ + 2 Phosphate  (cytoplasm)
   Genes: G_OMG87841__46__1 [OMG87841.1]

3. Isocitrate lyase, EC 4.1.3.1
   Isocitrate → Glyoxylate + Succinate  (cytoplasm)
   Genes: G_OMG90088__46__1 [OMG90088.1]

4. Malate synthase, EC 2.3.3.9
   Acetyl-CoA + Glyoxylate + H2O → H+ + L-Malate + Coenzyme A  (cytoplasm)
   Genes: G_OMG93081__46__1 [OMG93081.1]

5. Malic enzyme (NAD), EC 1.1.1.38, 1.1.1.39
   Nicotinamide adenine dinucleotide + L-Malate → Pyruvate + Nicotinamide adenine dinucleotide - reduced + CO2  (cytoplasm)
   Genes: G_OMG89443__46__1 [OMG89443.1] or G_OMG89252__46__1 [OMG89252.1]

6. Malic enzyme (NADP), EC 1.1.1.40
   L-Malate + Nicotinamide adenine dinucleotide phosphate → Nicotinamide adenine dinucleotide phosphate - reduced + Pyruvate + CO2  (cytoplasm)
   Genes: G_OMG89451__46__1 [OMG89451.1] or G_OMG92438__46__1 [OMG92438.1] or G_OMG92307__46__1 [OMG92307.1]

7. Phosphoenolpyruvate carboxykinase, EC 4.1.1.49
   ATP + Oxaloacetate → Phosphoenolpyruvate + ADP + CO2  (cytoplasm)
   Genes: G_OMG81294__46__1 [OMG81294.1]

8. Phosphoenolpyruvate carboxylase, EC 4.1.1.31
   Phosphoenolpyruvate + H2O + CO2 → H+ + Phosphate + Oxaloacetate  (cytoplasm)
   Genes: G_OMG92779__46__1 [OMG92779.1]

Genes: G_OMG81294__46__1, G_OMG89443__46__1, G_OMG89252__46__1, G_OMG92779__46__1, G_OMG93081__46__1, G_OMG89451__46__1, G_OMG92438__46__1, G_OMG92307__46__1, G_OMG92567__46__1, G_OMG91544__46__1, G_OMG87841__46__1, G_OMG90088__46__1